Pentose phosphate pathway in Listeria monocytogenes
Subsystem of Listeria_monocytogenes_SLCC_2540 (opencobra/cobratoolbox), a genome-scale metabolic model of Listeria monocytogenes. It holds 17 reactions and 31 genes.

- 2-Dehydro-3-deoxy-D-gluconate 6-phosphate <=> pyruvate + Glyceraldehyde 3-phosphate in the cytosol. 2-dehydro-3-deoxy-D-gluconate-6-phosphate, encoded by 879089.6.peg.2688.
- 2-deoxy-D-ribose 5-phosphate(2-) <=> acetaldehyde + Glyceraldehyde 3-phosphate in the cytosol. 2-Deoxy-D-ribose-5-phosphate acetaldehyde-lyase, encoded by 879089.6.peg.2070.
- Glyceraldehyde 3-phosphate + Sedoheptulose 7-phosphate <=> D-Erythrose 4-phosphate + D-Fructose 6-phosphate in the cytosol. transaldolase (EC 2.2.1.2), encoded by 879089.6.peg.2796 or 879089.6.peg.356 or 879089.6.peg.505 or 879089.6.peg.651.
- Sedoheptulose 1,7-bisphosphate <=> D-Erythrose 4-phosphate + Dihydroxyacetone phosphate in the cytosol. Sedoheptulose 1,7-bisphosphate D-glyceraldehyde-3-phosphate-lyase (EC 4.1.2, 4.1.2.13), encoded by 879089.6.peg.2228 or 879089.6.peg.2594.
- D-Erythrose 4-phosphate + D-xylulose 5-phosphate(2-) <=> Glyceraldehyde 3-phosphate + D-Fructose 6-phosphate in the cytosol. transketolase (EC 2.2.1.1), encoded by (879089.6.peg.1035 and 879089.6.peg.1036) or 879089.6.peg.1356 or 879089.6.peg.2703 or 879089.6.peg.355.
- alpha-D-Ribose 5-phosphate + D-xylulose 5-phosphate(2-) <=> Glyceraldehyde 3-phosphate + Sedoheptulose 7-phosphate in the cytosol. transketolase (EC 2.2.1.1), encoded by (879089.6.peg.1035 and 879089.6.peg.1036) or 879089.6.peg.1356 or 879089.6.peg.2703 or 879089.6.peg.355.
- ATP + Sedoheptulose 7-phosphate => H+ + ADP + Sedoheptulose 1,7-bisphosphate in the cytosol. ATPSedoheptulose 7-phosphate 1-phosphotransferase (EC 2.7.1, 2.7.1.11), encoded by 879089.6.peg.1652.
- NADP+ + beta-D-glucose 6-phosphate <=> H+ + NADPH + 6-phospho-D-glucono-1,5-lactone in the cytosol. beta-D-Glucose-6-phosphateNADP+ 1-oxoreductase (EC 1.1.1.363, 1.1.1.49), encoded by 879089.6.peg.2053.
- NADP+ + D-Glucose 6-phosphate <=> H+ + NADPH + 6-phospho-D-glucono-1,5-lactone in the cytosol. glucose 6-phosphate dehydrogenase (EC 1.1.1.363, 1.1.1.49), encoded by 879089.6.peg.2053.
- H2O + 6-phospho-D-glucono-1,5-lactone => H+ + 6-Phospho-D-gluconate in the cytosol. 6-phosphogluconolactonase (EC 3.1.1.31), encoded by 879089.6.peg.562.
- NADP+ + 6-Phospho-D-gluconate => NADPH + CO2 + D-ribulose 5-phosphate(2-) in the cytosol. phosphogluconate dehydrogenase (EC 1.1.1.351, 1.1.1.44), encoded by 879089.6.peg.1428.
- D-ribulose 5-phosphate(2-) <=> D-xylulose 5-phosphate(2-) in the cytosol. ribulose 5-phosphate 3-epimerase (EC 5.1.3.1), encoded by 879089.6.peg.2702 or 879089.6.peg.504 or 879089.6.peg.1900 or 879089.6.peg.2704 or 879089.6.peg.510.
- alpha-D-Ribose 5-phosphate <=> D-ribulose 5-phosphate(2-) in the cytosol. ribose-5-phosphate isomerase (EC 5.3.1.6), encoded by 879089.6.peg.2705 or 879089.6.peg.2717 or 879089.6.peg.358 or 879089.6.peg.503 or 879089.6.peg.977.
- ATP + D-gluconate => H+ + ADP + 6-Phospho-D-gluconate in the cytosol. gluconokinase (EC 2.7.1.12), encoded by 879089.6.peg.2765.
- alpha-D-Ribose 1-phosphate <=> alpha-D-Ribose 5-phosphate in the cytosol. phosphopentomutase (EC 5.4.2, 5.4.2.2, 5.4.2.7), encoded by 879089.6.peg.2036.
- ATP + alpha-D-Ribose 5-phosphate <=> H+ + AMP + 5-Phospho-alpha-D-ribose 1-diphosphate in the cytosol. phosphoribosylpyrophosphate synthetase (EC 2.7.6.1), encoded by 879089.6.peg.204 or 879089.6.peg.514.
- 2-Deoxy-D-ribose 1-phosphate <=> 2-deoxy-D-ribose 5-phosphate(2-) in the cytosol. 2-Deoxy-D-ribose 1-phosphate 1,5-phosphomutase Pentose phosphate pathway EC:5.4.2.7, encoded by 879089.6.peg.2036.

Genes: 879089.6.peg.2070, 879089.6.peg.2688, 879089.6.peg.2228, 879089.6.peg.2594, 879089.6.peg.2053, 879089.6.peg.1428, 879089.6.peg.2765, 879089.6.peg.1652, 879089.6.peg.562, 879089.6.peg.2036, 879089.6.peg.204, 879089.6.peg.514, 879089.6.peg.2702, 879089.6.peg.504, 879089.6.peg.1900, 879089.6.peg.2704, 879089.6.peg.510, 879089.6.peg.2705, 879089.6.peg.2717, 879089.6.peg.358, 879089.6.peg.503, 879089.6.peg.977, 879089.6.peg.2796, 879089.6.peg.356, 879089.6.peg.505, 879089.6.peg.651, 879089.6.peg.1035, 879089.6.peg.1036, 879089.6.peg.1356, 879089.6.peg.2703, 879089.6.peg.355